One subsystem of AGORA2 Escherichia coli Xuzhou21, a genome-scale metabolic model of Escherichia coli Xuzhou21, version 2.01: 14 reactions and 14 genes.

- 5-amino-1-(5-phospho-D-ribosyl)imidazole + H2O → 4-Amino-5-hydroxymethyl-2-methylpyrimidine + glycolaldehyde + 0.5 O2 + phosphate in the cytosol. 4-amino-5-hydroxymethyl-2-methylpyrimidine synthetase, encoded by CDCO157_RS25350. MetaNetX MNXR80464.
- 4-Amino-5-hydroxymethyl-2-methylpyrimidine + ATP → 4-Amino-2-methyl-5-phosphomethylpyrimidine + ADP + H+ in the cytosol. hydroxymethylpyrimidine kinase (ATP) (EC 2.7.1.49), encoded by CDCO157_RS14550. MetaNetX MNXR2985.
- 4-Amino-2-methyl-5-phosphomethylpyrimidine + ATP → 2-Methyl-4-amino-5-hydroxymethylpyrimidine diphosphate + ADP in the cytosol. phosphomethylpyrimidine kinase (EC 2.7.4.7), encoded by 741093.3.2876_18.peg. MetaNetX MNXR69768.
- 2-Methyl-4-amino-5-hydroxymethylpyrimidine diphosphate + 4-Methyl-5-(2-phosphoethyl)-thiazole + H+ → Diphosphate + Thiamin monophosphate in the cytosol. thiamine-phosphate diphosphorylase (EC 2.5.1.3), encoded by CDCO157_RS25345. MetaNetX MNXR55960.
- H2O + Thiamin monophosphate → phosphate + Thiamin in the cytosol. Thiamin Phosphatase (EC 3.1.3.1, 3.1.3.100, 3.1.3.2), no gene assigned. KEGG R02135; MetaNetX MNXR104823.
- ATP + Thiamin → ADP + H+ + Thiamin monophosphate in the cytosol. thiamine kinase (EC 2.7.1.89), encoded by CDCO157_RS07685.
- ATP + Thiamin monophosphate → ADP + Thiamine diphosphate in the cytosol. thiamine-phosphate kinase (EC 2.7.4.16), encoded by CDCO157_RS02435.
- 2-Methyl-4-amino-5-hydroxymethylpyrimidine diphosphate + 4-Methyl-5-[2-(phosphonooxy)ethyl]-1,3-thiazole-2-carboxylate + 2 H+ ⇌ CO2 + Diphosphate + Thiamin monophosphate in the cytosol. Thiamine-phosphate diphosphorylase, encoded by 741093.3.4992_5.peg.
- 5-amino-1-(5-phospho-D-ribosyl)imidazole + H2O + NAD+ → 4-Amino-2-methyl-5-phosphomethylpyrimidine + 2 Formate + 3 H+ + NADH in the cytosol. 4-amino-2-methyl-5-phosphomethylpyrimidine synthetase, no gene assigned. MetaNetX MNXR68362.
- 5-amino-1-(5-phospho-D-ribosyl)imidazole + S-Adenosyl-L-methionine → 4-Amino-2-methyl-5-phosphomethylpyrimidine + carbon monoxide + 5-Deoxyadenosine + Formate + 2 H+ + L-methionine in the cytosol. 4-amino-2-methyl-5-phosphomethylpyrimidine synthetase, encoded by 741093.3.4993_16.peg.
- 4-Methyl-5-(2-hydroxyethyl)-thiazole + ATP → 4-Methyl-5-(2-phosphoethyl)-thiazole + ADP + H+ in the cytosol. hydroxyethylthiazole kinase (EC 2.7.1.50), encoded by CDCO157_RS14555. MetaNetX MNXR2946.
- Adenylyl-[ThiS protein] + S-sulfanylcysteine-[IscS protein] + NADPH ⇌ AMP + HS-[IscS protein] + NADP+ + Thiocarboxy-[ThiS protein] in the cytosol. tRNA uracil 4-sulfurtransferase, encoded by 741093.3.479_15.peg.
- 1-deoxy-D-xylulose 5-phosphate + Iminoglycine + Thiocarboxy-[ThiS protein] ⇌ 2-[(2R,5Z)-2-Carboxy-4-methylthiazol-5(2H)-ylidene]ethyl phosphate + 2 H2O + H+ + [ThiS protein] in the cytosol. Thiazole synthase, encoded by 741093.3.4989.peg.
- ATP + L-cysteine + 1-deoxy-D-xylulose 5-phosphate + L-tyrosine → 4-Hydroxy-benzyl alcohol + 4-Methyl-5-(2-phosphoethyl)-thiazole + L-alanine + AMP + CO2 + H2O + H+ + Diphosphate in the cytosol. thiazole phosphate synthesis, encoded by CDCO157_RS25330 and unknown genes and CDCO157_RS25340 and unknown gene and CDCO157_RS25335. MetaNetX MNXR69971.

Subsystem: Thiamine metabolism